Carbon metabolism - Methylosinus sporium
KEGG pathway mspr01200
Organism: Methylosinus sporium (Prokaryotes > Bacteria > Alphaproteobacteria > Methylosinus)
Projected from a reference pathway through KEGG orthologs, so not all of it need apply to this organism.
Only part of this genome's gene assignments is listed here.
Class: Pathway map

[Citrate cycle, second carbon oxidation, 2-oxoglutarate => oxaloacetate (module M00011, complete in this genome)]
(1) 2-Oxoglutarate + Enzyme N6-(lipoyl)lysine => [Dihydrolipoyllysine-residue succinyltransferase] S-succinyldihydrolipoyllysine. 2-Oxoglutarate + Thiamin diphosphate <=> 3-Carboxy-1-hydroxypropyl-ThPP + CO2 (R00621, EC 1.2.4.2). Catalysed by 2-oxoglutarate dehydrogenase E1 component: MSP5_001771. Then: 3-Carboxy-1-hydroxypropyl-ThPP + Enzyme N6-(lipoyl)lysine <=> [Dihydrolipoyllysine-residue succinyltransferase] S-succinyldihydrolipoyllysine + Thiamin diphosphate (R03316, EC 1.2.4.2). Catalysed by 2-oxoglutarate dehydrogenase E1 component: MSP5_001771. Alternatively: 2-Oxoglutarate + Enzyme N6-(lipoyl)lysine <=> [Dihydrolipoyllysine-residue succinyltransferase] S-succinyldihydrolipoyllysine + CO2 (R01700, EC 1.2.4.2). Catalysed by 2-oxoglutarate dehydrogenase E1 component: MSP5_001771.
(2) [Dihydrolipoyllysine-residue succinyltransferase] S-succinyldihydrolipoyllysine => Succinyl-CoA + Enzyme N6-(dihydrolipoyl)lysine. Succinyl-CoA + Enzyme N6-(dihydrolipoyl)lysine <=> CoA + [Dihydrolipoyllysine-residue succinyltransferase] S-succinyldihydrolipoyllysine (R02570, EC 2.3.1.61). Catalysed by 2-oxoglutarate dehydrogenase E2 component (dihydrolipoamide succinyltransferase): odhB (MSP5_001770).
(3) Enzyme N6-(dihydrolipoyl)lysine => Enzyme N6-(lipoyl)lysine. Enzyme N6-(dihydrolipoyl)lysine + NAD+ <=> Enzyme N6-(lipoyl)lysine + NADH + H+ (R07618, EC 1.8.1.4). Catalysed by dihydrolipoyl dehydrogenase: lpdA (MSP5_000076), lpdA (MSP5_002921).
(4) Succinyl-CoA <=> Succinate. ATP + Succinate + CoA <=> ADP + Orthophosphate + Succinyl-CoA (R00405, EC 6.2.1.5). Catalysed by succinyl-CoA synthetase alpha subunit: sucD (MSP5_001772); succinyl-CoA synthetase beta subunit: sucC (MSP5_001849).
(5) Succinate <=> Fumarate. Quinone + Succinate <=> Hydroquinone + Fumarate (R02164, EC 1.3.5.1). Catalysed by succinate dehydrogenase flavoprotein subunit: sdhA (MSP5_001437); succinate dehydrogenase membrane anchor subunit: sdhD (MSP5_001438).
(6) Fumarate <=> (S)-Malate. (S)-Malate <=> Fumarate + H2O (R01082, EC 4.2.1.2). Catalysed by fumarate hydratase, class II: fumC (MSP5_002781).
(7) (S)-Malate <=> Oxaloacetate. (S)-Malate + NAD+ <=> Oxaloacetate + NADH + H+ (R00342, EC 1.1.1.37). Catalysed by malate dehydrogenase: mdh (MSP5_001848).

[Citrate cycle, first carbon oxidation, oxaloacetate => 2-oxoglutarate (module M00010, complete in this genome)]
(1) Oxaloacetate + Acetyl-CoA <=> Citrate. Citrate + CoA <=> Acetyl-CoA + H2O + Oxaloacetate (R00351, EC 2.3.3.1). Catalysed by citrate synthase: gltA (MSP5_000490).
(2) Citrate => Isocitrate. Citrate <=> cis-Aconitate + H2O (R01325, EC 4.2.1.3). Catalysed by aconitate hydratase A / 2-methylisocitrate dehydratase: acnA (MSP5_002654). Then: Isocitrate <=> cis-Aconitate + H2O (R01900, EC 4.2.1.3). Catalysed by aconitate hydratase A / 2-methylisocitrate dehydratase: acnA. Alternatively: Citrate <=> Isocitrate (R01324, EC 4.2.1.3). Catalysed by aconitate hydratase A / 2-methylisocitrate dehydratase: acnA.
(3) Isocitrate => 2-Oxoglutarate. Reaction R01899 then R00268 or R00267 or R00709.

[Reductive pentose phosphate cycle (Calvin cycle) (module M00165, partly present)]
(1) CO2 + D-Ribulose 1,5-bisphosphate => 3-Phospho-D-glycerate. Reaction R00024.
(2) 3-Phospho-D-glycerate <=> 3-Phospho-D-glyceroyl phosphate. Reaction R01512.
(3) 3-Phospho-D-glyceroyl phosphate <=> D-Glyceraldehyde 3-phosphate. D-Glyceraldehyde 3-phosphate + Orthophosphate + NAD+ <=> 3-Phospho-D-glyceroyl phosphate + NADH + H+ (R01061, EC 1.2.1.12). Catalysed by glyceraldehyde 3-phosphate dehydrogenase (phosphorylating): gap (MSP5_002307).
(4) D-Glyceraldehyde 3-phosphate <=> Glycerone phosphate (R01015, EC 5.3.1.1). Catalysed by triosephosphate isomerase (TIM): tpiA (MSP5_000738).
(5) D-Glyceraldehyde 3-phosphate + Glycerone phosphate <=> D-Fructose 1,6-bisphosphate. D-Fructose 1,6-bisphosphate <=> Glycerone phosphate + D-Glyceraldehyde 3-phosphate (R01068, EC 4.1.2.13). Catalysed by fructose-bisphosphate aldolase, class II: fba (MSP5_003698).
(6) D-Fructose 1,6-bisphosphate => D-Fructose 6-phosphate. D-Fructose 1,6-bisphosphate + H2O <=> D-Fructose 6-phosphate + Orthophosphate (R00762, EC 3.1.3.11). Catalysed by fructose-1,6-bisphosphatase II / sedoheptulose-1,7-bisphosphatase: glpX (MSP5_001576).
(7) D-Fructose 6-phosphate + D-Glyceraldehyde 3-phosphate <=> D-Erythrose 4-phosphate + D-Xylulose 5-phosphate (R01067, EC 2.2.1.1). Catalysed by transketolase: MSP5_001553, tkt (MSP5_003699).
(8) D-Erythrose 4-phosphate + Glycerone phosphate => Sedoheptulose 1,7-bisphosphate. Sedoheptulose 1,7-bisphosphate <=> Glycerone phosphate + D-Erythrose 4-phosphate (R01829, EC 4.1.2.13). Catalysed by fructose-bisphosphate aldolase, class II: fba.
(9) From the product of step 7: D-Erythrose 4-phosphate + D-Fructose 6-phosphate <=> Sedoheptulose 7-phosphate + D-Glyceraldehyde 3-phosphate. Reaction R08575.
(10) From the product of step 8: Sedoheptulose 1,7-bisphosphate => Sedoheptulose 7-phosphate. Sedoheptulose 1,7-bisphosphate + H2O <=> Sedoheptulose 7-phosphate + Orthophosphate (R01845, EC 3.1.3.11, 3.1.3.37). Catalysed by fructose-1,6-bisphosphatase II / sedoheptulose-1,7-bisphosphatase: glpX.
(11) Sedoheptulose 7-phosphate + D-Glyceraldehyde 3-phosphate <=> D-Ribose 5-phosphate + D-Xylulose 5-phosphate (R01641, EC 2.2.1.1). Catalysed by transketolase: MSP5_001553, tkt.
(12) D-Ribose 5-phosphate <=> D-Ribulose 5-phosphate (R01056, EC 5.3.1.6). Catalysed by ribose 5-phosphate isomerase A: rpiA (MSP5_002570).
(13) From the product of step 11: D-Xylulose 5-phosphate <=> D-Ribulose 5-phosphate. D-Ribulose 5-phosphate <=> D-Xylulose 5-phosphate (R01529, EC 5.1.3.1). Catalysed by ribulose-phosphate 3-epimerase: rpe (MSP5_003696).
(14) D-Ribulose 5-phosphate => D-Ribulose 1,5-bisphosphate. Reaction R01523.

[Glycolysis (Embden-Meyerhof pathway), glucose => pyruvate (module M00001, partly present)]
(1) alpha-D-Glucose => alpha-D-Glucose 6-phosphate. Reaction R01786 or R02189 or R09085.
(2) alpha-D-Glucose 6-phosphate <=> D-Fructose 6-phosphate (R13199, EC 5.3.1.9). Catalysed by glucose-6-phosphate isomerase: pgi (MSP5_001193).
(3) D-Fructose 6-phosphate => D-Fructose 1,6-bisphosphate. ATP + D-Fructose 6-phosphate <=> ADP + D-Fructose 1,6-bisphosphate (R00756, EC 2.7.1.11). Catalysed by ATP-dependent phosphofructokinase / diphosphate-dependent phosphofructokinase: MSP5_003530.
(4) D-Fructose 1,6-bisphosphate <=> Glycerone phosphate + D-Glyceraldehyde 3-phosphate. Reaction R01068 (fba), as in step 5 of module M00165.
(5) Glycerone phosphate <=> D-Glyceraldehyde 3-phosphate. Reaction R01015 (tpiA), as in step 4 of module M00165.
(6) D-Glyceraldehyde 3-phosphate <=> 3-Phospho-D-glyceroyl phosphate. Reaction R01061 (gap), as in step 3 of module M00165.
(7) 3-Phospho-D-glyceroyl phosphate <=> 3-Phospho-D-glycerate. Reaction R01512.
(8) 3-Phospho-D-glycerate <=> 2-Phospho-D-glycerate. Reaction R01518.
(9) 2-Phospho-D-glycerate <=> Phosphoenolpyruvate. 2-Phospho-D-glycerate <=> Phosphoenolpyruvate + H2O (R00658, EC 4.2.1.11). Catalysed by enolase 1/2/3: eno (MSP5_002192).
(10) Phosphoenolpyruvate => Pyruvate. Reaction R00200.

[Glycine cleavage system (module M00621, partly present)]
(1) Glycine + Lipoylprotein <=> [Protein]-S8-aminomethyldihydrolipoyllysine + CO2 (R03425, EC 1.4.4.2). Catalysed by glycine cleavage system P protein (glycine dehydrogenase) subunit 1: gcvPA (MSP5_003422).
(2) [Protein]-S8-aminomethyldihydrolipoyllysine + Tetrahydrofolate <=> Dihydrolipoylprotein + 5,10-Methylenetetrahydrofolate + Ammonia (R04125, EC 2.1.2.10). Catalysed by glycine cleavage system T protein (aminomethyltransferase): gcvT (MSP5_003420).
(3) Dihydrolipoylprotein => Lipoylprotein. Dihydrolipoylprotein + NAD+ <=> Lipoylprotein + NADH + H+ (R03815, EC 1.8.1.4). Catalysed by dihydrolipoyl dehydrogenase: lpdA.
(4) From the substrate of step 2: Glycine + Tetrahydrofolate => Ammonia + 5,10-Methylenetetrahydrofolate. Glycine + Tetrahydrofolate + NAD+ <=> 5,10-Methylenetetrahydrofolate + Ammonia + CO2 + NADH + H+ (R01221, EC 1.4.1.27). Catalysed by glycine cleavage system P protein (glycine dehydrogenase) subunit 1: gcvPA; dihydrolipoyl dehydrogenase: lpdA; glycine cleavage system T protein (aminomethyltransferase): gcvT; glycine cleavage system H protein: gcvH (MSP5_003421).

[Serine biosynthesis, glycerate-3P => serine (module M00020, partly present)]
(1) 3-Phospho-D-glycerate => 3-Phosphonooxypyruvate. 3-Phospho-D-glycerate + NAD+ <=> 3-Phosphonooxypyruvate + NADH + H+ (R01513, EC 1.1.1.95). Catalysed by D-3-phosphoglycerate dehydrogenase / 2-oxoglutarate reductase: serA (MSP5_001906).
(2) 3-Phosphonooxypyruvate => O-Phospho-L-serine. Reaction R04173.
(3) O-Phospho-L-serine => L-Serine. O-Phospho-L-serine + H2O <=> L-Serine + Orthophosphate (R00582, EC 3.1.3.3). Catalysed by phosphoserine phosphatase: serB (MSP5_000216).

[C4-dicarboxylic acid cycle, NADP - malic enzyme type (module M00172, partly present)]
(1) Phosphoenolpyruvate => Oxaloacetate. Orthophosphate + Oxaloacetate <=> H2O + Phosphoenolpyruvate + CO2 (R00345, EC 4.1.1.31). Catalysed by phosphoenolpyruvate carboxylase: MSP5_002851.
(2) Oxaloacetate <=> (S)-Malate. Reaction R00343.
(3) (S)-Malate <=> Pyruvate + CO2. Reaction R00216.
(4) Pyruvate => Phosphoenolpyruvate. ATP + Pyruvate + Orthophosphate <=> AMP + Phosphoenolpyruvate + Diphosphate (R00206, EC 2.7.9.1). Catalysed by pyruvate, orthophosphate dikinase: ppdK (MSP5_001644).

[Further reactions]
Acetyl-CoA => Malonyl-CoA. ATP + Acetyl-CoA + HCO3- <=> ADP + Orthophosphate + Malonyl-CoA (R00742, EC 6.4.1.2). Catalysed by acetyl-CoA carboxylase, biotin carboxylase subunit: accC (MSP5_003831); acetyl-CoA carboxylase carboxyl transferase subunit beta: accD (MSP5_003154); acetyl-CoA carboxylase biotin carboxyl carrier protein: accB (MSP5_003830).
(S)-Malate => L-Malyl-CoA. ATP + (S)-Malate + CoA <=> ADP + Orthophosphate + L-Malyl-CoA (R01256, EC 6.2.1.9). Catalysed by malate-CoA ligase subunit alpha: sucD (MSP5_002850).
Formylmethanofuran => 5-Formyl-5,6,7,8-tetrahydromethanopterin. Formylmethanofuran + 5,6,7,8-Tetrahydromethanopterin <=> Methanofuran + 5-Formyl-5,6,7,8-tetrahydromethanopterin (R03390, EC 2.3.1.101). Catalysed by formylmethanofuran--tetrahydromethanopterin N-formyltransferase: fhcD (MSP5_002441).
5-Formyl-5,6,7,8-tetrahydromethanopterin <=> 5,10-Methenyltetrahydromethanopterin. 5,10-Methenyltetrahydromethanopterin + H2O <=> 5-Formyl-5,6,7,8-tetrahydromethanopterin + H+ (R03464, EC 3.5.4.27). Catalysed by methenyltetrahydromethanopterin cyclohydrolase: mch (MSP5_003260).
Acetate => Acetyl-CoA. ATP + Acetate + CoA <=> AMP + Diphosphate + Acetyl-CoA (R00235, EC 6.2.1.1). Catalysed by acetyl-CoA synthetase: acs (MSP5_002799).
Formate + Tetrahydrofolate => 10-Formyltetrahydrofolate. Tetrahydrofolate + Formate + ATP <=> ADP + Orthophosphate + 10-Formyltetrahydrofolate (R00943, EC 6.3.4.3). Catalysed by formate--tetrahydrofolate ligase: MSP5_002844.
5,10-Methylenetetrahydrofolate => 5-Methyltetrahydrofolate. 5-Methyltetrahydrofolate + NAD+ <=> 5,10-Methylenetetrahydrofolate + NADH + H+ (R07168, EC 1.5.1.54). Catalysed by methylenetetrahydrofolate reductase (NADH): metF (MSP5_003229).
L-Serine => O-Acetyl-L-serine. L-Serine + Acetyl-CoA <=> O-Acetyl-L-serine + CoA (R00586, EC 2.3.1.30). Catalysed by serine O-acetyltransferase: cysE (MSP5_002731).
Methane => Methanol. Methane + Oxygen + NADH + H+ <=> Methanol + NAD+ + H2O (R01142, EC 1.14.13.25). Catalysed by methane monooxygenase regulatory protein B: MSP5_002021.
Methane => Methanol. Methane + Hydroquinone + Oxygen <=> Methanol + Quinone + H2O (R09518, EC 1.14.18.3). Catalysed by methane/ammonia monooxygenase subunit C: MSP5_001190.
(Z)-But-2-ene-1,2,3-tricarboxylate <=> (2S,3R)-3-Hydroxybutane-1,2,3-tricarboxylate. (2S,3R)-3-Hydroxybutane-1,2,3-tricarboxylate <=> (Z)-But-2-ene-1,2,3-tricarboxylate + H2O (R04425, EC 4.2.1.99). Catalysed by aconitate hydratase A / 2-methylisocitrate dehydratase: acnA.
Pyruvate => Acetyl-CoA. Pyruvate + CoA + NAD+ <=> Acetyl-CoA + CO2 + NADH + H+ (R00209, EC 1.2.1.104). Catalysed by pyruvate dehydrogenase E1 component subunit alpha: pdhA (MSP5_001270); dihydrolipoyl dehydrogenase: lpdA; pyruvate dehydrogenase E2 component (dihydrolipoyllysine-residue acetyltransferase): MSP5_001268.
2-Oxoglutarate => Succinyl-CoA. 2-Oxoglutarate + CoA + NAD+ <=> Succinyl-CoA + CO2 + NADH + H+ (R08549, EC 1.2.1.105). Catalysed by 2-oxoglutarate dehydrogenase E1 component: MSP5_001771; dihydrolipoyl dehydrogenase: lpdA; 2-oxoglutarate dehydrogenase E2 component (dihydrolipoamide succinyltransferase): odhB.
alpha-D-Glucose 6-phosphate <=> beta-D-Fructose 6-phosphate (R02740, EC 5.3.1.9). Catalysed by glucose-6-phosphate isomerase: pgi.
Formate => CO2. Formate + NAD+ <=> H+ + CO2 + NADH (R00519, EC 1.17.1.9). Catalysed by formate dehydrogenase major subunit: fdhF (MSP5_000962), fdhF (MSP5_002901).
Formaldehyde => 5,10-Methylenetetrahydromethanopterin. 5,6,7,8-Tetrahydromethanopterin + Formaldehyde <=> 5,10-Methylenetetrahydromethanopterin + H2O (R08058, EC 4.2.1.147). Catalysed by 5,6,7,8-tetrahydromethanopterin hydro-lyase: fae (MSP5_002064), fae (MSP5_003143), fae (MSP5_003256), fae (MSP5_003257).

[Modules complete in this genome]
Cysteine biosynthesis, serine => cysteine (M00021)
Formaldehyde assimilation, serine pathway (M00346)
Citrate cycle, first carbon oxidation, oxaloacetate => 2-oxoglutarate (M00010)
Citrate cycle, second carbon oxidation, 2-oxoglutarate => oxaloacetate (M00011)
Glycolysis, core module involving three-carbon compounds (M00002)
CAM (Crassulacean acid metabolism), dark (M00168)
CAM (Crassulacean acid metabolism), light (M00169)
